One subsystem of Path2Models BMID000000142386, a genome-scale metabolic model of Serratia sp. AS13: 6 reactions and 15 genes.
The model assigns no subsystems; reactions are grouped by the KEGG pathway of their KEGG reaction, so a group may be only a fragment of its pathway. Arrows are two-way because the pipeline did not curate directions.

- H2O + citraconate(2-) ⇌ D-erythro-3-methylmalate(2-) in the intracellular. R03898 (EC 4.2.1.35), encoded by SerAS13_0676 or SerAS13_0677.
- NADH(2-) + CO(2) + 2-oxobutanoate ⇌ D-erythro-3-methylmalate(2-) + NAD(+) in the intracellular. (2R,3S)-3-methylmalate:NAD+ oxidoreductase (EC 1.1.1.85, 1.1.1.n5), encoded by SerAS13_0678.
- H2O + citraconate(2-) ⇌ D-citramalate(2-) in the intracellular. (R)-2-Methylmalate hydro-lyase (EC 4.2.1.35), encoded by SerAS13_0676 or SerAS13_0677.
- H(+) + 2 pyruvate ⇌ CO(2) + 2-acetyllactate in the intracellular. pyruvate:pyruvate acetaldehydetransferase (decarboxylating) (EC 2.2.1.6, 4.1.3.18), encoded by SerAS13_0667 or SerAS13_0668 or SerAS13_0682 or SerAS13_0683 or SerAS13_3493 or SerAS13_3627 or SerAS13_4163 or SerAS13_4853 or SerAS13_4854.
- H(+) + 2-acetyllactate ⇌ CO(2) + (R)-acetoin in the intracellular. 2-Acetolactate carboxy-lyase (EC 4.1.1.5), encoded by SerAS13_3628.
- CoA + itaconate(2-) + ATP ⇌ itaconyl-CoA(5-) + ADP + phosphate in the intracellular. Itaconate:CoA ligase (ADP-forming) (EC 6.2.1.5), encoded by SerAS13_1241 or SerAS13_1242.

Subsystem: C5-Branched dibasic acid metabolism